A KEGG organism pathway
Organism: Pseudomonas monteilii SB3101 (Prokaryotes > Bacteria > other Gammaproteobacteria > Pseudomonas)
The steps and any description are KEGG's general ones. This genome's genes are matched to them by orthology.

Reaction sequence 1 (genes listed for only part of it)
Step 1: Palmitoyl-CoA => trans-Hexadec-2-enoyl-CoA. Palmitoyl-CoA + FAD <=> trans-Hexadec-2-enoyl-CoA + FADH2 (R01279, EC 1.3.8.7, 1.3.99.-). Catalysed by acyl-CoA dehydrogenase: X970_15000, X970_15455; acyl-CoA dehydrogenase: X970_05565.
Step 2: trans-Hexadec-2-enoyl-CoA <=> (S)-3-Hydroxyhexadecanoyl-CoA. (S)-3-Hydroxyhexadecanoyl-CoA <=> trans-Hexadec-2-enoyl-CoA + H2O (R04738, EC 4.2.1.17). Catalysed by enoyl-CoA hydratase: X970_06955, X970_12415; 3-hydroxyacyl-CoA dehydrogenase / enoyl-CoA hydratase / 3-hydroxybutyryl-CoA epimerase / enoyl-CoA isomerase: fadB (X970_06540).
Step 3: (S)-3-Hydroxyhexadecanoyl-CoA <=> 3-Oxopalmitoyl-CoA. (S)-3-Hydroxyhexadecanoyl-CoA + NAD+ <=> 3-Oxopalmitoyl-CoA + NADH + H+ (R04737, EC 1.1.1.35). Catalysed by 3-hydroxyacyl-CoA dehydrogenase / enoyl-CoA hydratase / 3-hydroxybutyryl-CoA epimerase / enoyl-CoA isomerase: fadB.
Step 4: 3-Oxopalmitoyl-CoA <=> Tetradecanoyl-CoA + Acetyl-CoA. Tetradecanoyl-CoA + Acetyl-CoA <=> CoA + 3-Oxopalmitoyl-CoA (R03991, EC 2.3.1.16). Catalysed by acetyl-CoA acyltransferase: fadA (X970_06545).
Step 5: Tetradecanoyl-CoA => trans-Tetradec-2-enoyl-CoA. Tetradecanoyl-CoA + FAD <=> trans-Tetradec-2-enoyl-CoA + FADH2 (R03990, EC 1.3.8.7, 1.3.99.-). Catalysed by acyl-CoA dehydrogenase: X970_15000, X970_15455; acyl-CoA dehydrogenase: X970_05565.
Step 6: trans-Tetradec-2-enoyl-CoA <=> (S)-3-Hydroxytetradecanoyl-CoA. (S)-3-Hydroxytetradecanoyl-CoA <=> trans-Tetradec-2-enoyl-CoA + H2O (R04740, EC 4.2.1.17). Catalysed by enoyl-CoA hydratase: X970_06955, X970_12415; 3-hydroxyacyl-CoA dehydrogenase / enoyl-CoA hydratase / 3-hydroxybutyryl-CoA epimerase / enoyl-CoA isomerase: fadB.
Step 7: (S)-3-Hydroxytetradecanoyl-CoA <=> 3-Oxotetradecanoyl-CoA. (S)-3-Hydroxytetradecanoyl-CoA + NAD+ <=> 3-Oxotetradecanoyl-CoA + NADH (R04739, EC 1.1.1.35). Catalysed by 3-hydroxyacyl-CoA dehydrogenase / enoyl-CoA hydratase / 3-hydroxybutyryl-CoA epimerase / enoyl-CoA isomerase: fadB.
Step 8: 3-Oxotetradecanoyl-CoA <=> Lauroyl-CoA + Acetyl-CoA. Lauroyl-CoA + Acetyl-CoA <=> CoA + 3-Oxotetradecanoyl-CoA (R03858, EC 2.3.1.16). Catalysed by acetyl-CoA acyltransferase: fadA.
Step 9: Lauroyl-CoA => 2-trans-Dodecenoyl-CoA. Lauroyl-CoA + FAD <=> 2-trans-Dodecenoyl-CoA + FADH2 (R03857, EC 1.3.8.7, 1.3.99.-). Catalysed by acyl-CoA dehydrogenase: X970_15000, X970_15455; acyl-CoA dehydrogenase: X970_05565.
Step 10: 2-trans-Dodecenoyl-CoA <=> (S)-3-Hydroxydodecanoyl-CoA. (S)-3-Hydroxydodecanoyl-CoA <=> 2-trans-Dodecenoyl-CoA + H2O (R04170, EC 4.2.1.17). Catalysed by enoyl-CoA hydratase: X970_06955, X970_12415; 3-hydroxyacyl-CoA dehydrogenase / enoyl-CoA hydratase / 3-hydroxybutyryl-CoA epimerase / enoyl-CoA isomerase: fadB.
Step 11: (S)-3-Hydroxydodecanoyl-CoA <=> 3-Oxododecanoyl-CoA. (S)-3-Hydroxydodecanoyl-CoA + NAD+ <=> 3-Oxododecanoyl-CoA + NADH + H+ (R04741, EC 1.1.1.35). Catalysed by 3-hydroxyacyl-CoA dehydrogenase / enoyl-CoA hydratase / 3-hydroxybutyryl-CoA epimerase / enoyl-CoA isomerase: fadB.
Step 12: 3-Oxododecanoyl-CoA <=> Decanoyl-CoA + Acetyl-CoA. Decanoyl-CoA + Acetyl-CoA <=> CoA + 3-Oxododecanoyl-CoA (R04742, EC 2.3.1.16). Catalysed by acetyl-CoA acyltransferase: fadA.
Step 13: Decanoyl-CoA => trans-Dec-2-enoyl-CoA. Decanoyl-CoA + FAD <=> trans-Dec-2-enoyl-CoA + FADH2 (R04754, EC 1.3.8.7, 1.3.99.-). Catalysed by acyl-CoA dehydrogenase: X970_15000, X970_15455; acyl-CoA dehydrogenase: X970_05565.
Step 14: trans-Dec-2-enoyl-CoA <=> (S)-Hydroxydecanoyl-CoA. (S)-Hydroxydecanoyl-CoA <=> trans-Dec-2-enoyl-CoA + H2O (R04744, EC 4.2.1.17). Catalysed by enoyl-CoA hydratase: X970_06955, X970_12415; 3-hydroxyacyl-CoA dehydrogenase / enoyl-CoA hydratase / 3-hydroxybutyryl-CoA epimerase / enoyl-CoA isomerase: fadB.
Step 15: (S)-Hydroxydecanoyl-CoA <=> 3-Oxodecanoyl-CoA. Reaction R04743. No gene is listed for this step.
Step 16: 3-Oxodecanoyl-CoA <=> Octanoyl-CoA + Acetyl-CoA. Octanoyl-CoA + Acetyl-CoA <=> CoA + 3-Oxodecanoyl-CoA (R03778, EC 2.3.1.16). Catalysed by acetyl-CoA acyltransferase: fadA.
Step 17: Octanoyl-CoA => trans-Oct-2-enoyl-CoA. Octanoyl-CoA + FAD <=> trans-Oct-2-enoyl-CoA + FADH2 (R03777, EC 1.3.8.7, 1.3.99.-). Catalysed by acyl-CoA dehydrogenase: X970_15000, X970_15455; acyl-CoA dehydrogenase: X970_05565.
Step 18: trans-Oct-2-enoyl-CoA <=> (S)-3-Hydroxyoctanoyl-CoA. (S)-3-Hydroxyoctanoyl-CoA <=> trans-Oct-2-enoyl-CoA + H2O (R04746, EC 4.2.1.17). Catalysed by enoyl-CoA hydratase: X970_06955, X970_12415; 3-hydroxyacyl-CoA dehydrogenase / enoyl-CoA hydratase / 3-hydroxybutyryl-CoA epimerase / enoyl-CoA isomerase: fadB.
Step 19: (S)-3-Hydroxyoctanoyl-CoA <=> 3-Oxooctanoyl-CoA. (S)-3-Hydroxyoctanoyl-CoA + NAD+ <=> 3-Oxooctanoyl-CoA + NADH + H+ (R04745, EC 1.1.1.35). Catalysed by 3-hydroxyacyl-CoA dehydrogenase / enoyl-CoA hydratase / 3-hydroxybutyryl-CoA epimerase / enoyl-CoA isomerase: fadB.
Step 20: 3-Oxooctanoyl-CoA <=> Hexanoyl-CoA + Acetyl-CoA. Hexanoyl-CoA + Acetyl-CoA <=> CoA + 3-Oxooctanoyl-CoA (R04747, EC 2.3.1.16). Catalysed by acetyl-CoA acyltransferase: fadA.
Step 21: Hexanoyl-CoA => trans-Hex-2-enoyl-CoA. Hexanoyl-CoA + FAD <=> trans-Hex-2-enoyl-CoA + FADH2 (R04751, EC 1.3.8.1, 1.3.8.7, 1.3.99.-). Catalysed by butyryl-CoA dehydrogenase: X970_06950; acyl-CoA dehydrogenase: X970_15000, X970_15455; acyl-CoA dehydrogenase: X970_05565.
Step 22: trans-Hex-2-enoyl-CoA <=> (S)-Hydroxyhexanoyl-CoA. (S)-Hydroxyhexanoyl-CoA <=> trans-Hex-2-enoyl-CoA + H2O (R04749, EC 4.2.1.17). Catalysed by enoyl-CoA hydratase: X970_06955, X970_12415; 3-hydroxyacyl-CoA dehydrogenase / enoyl-CoA hydratase / 3-hydroxybutyryl-CoA epimerase / enoyl-CoA isomerase: fadB.
Step 23: (S)-Hydroxyhexanoyl-CoA <=> 3-Oxohexanoyl-CoA. (S)-Hydroxyhexanoyl-CoA + NAD+ <=> 3-Oxohexanoyl-CoA + NADH + H+ (R04748, EC 1.1.1.35). Catalysed by 3-hydroxyacyl-CoA dehydrogenase / enoyl-CoA hydratase / 3-hydroxybutyryl-CoA epimerase / enoyl-CoA isomerase: fadB.
Step 24: 3-Oxohexanoyl-CoA <=> Butanoyl-CoA + Acetyl-CoA. Acetyl-CoA + Butanoyl-CoA <=> CoA + 3-Oxohexanoyl-CoA (R01177, EC 2.3.1.16, 2.3.1.9). Catalysed by acetyl-CoA C-acetyltransferase: X970_01330, X970_06945, X970_15165, X970_21635; acetyl-CoA acyltransferase: fadA.
Step 25: Butanoyl-CoA => Crotonoyl-CoA. Butanoyl-CoA + FAD <=> FADH2 + Crotonoyl-CoA (R01175, EC 1.3.8.1, 1.3.8.7, 1.3.99.-). Catalysed by butyryl-CoA dehydrogenase: X970_06950; acyl-CoA dehydrogenase: X970_15000, X970_15455; acyl-CoA dehydrogenase: X970_05565.
Step 26: Crotonoyl-CoA <=> (S)-3-Hydroxybutanoyl-CoA. (S)-3-Hydroxybutanoyl-CoA <=> Crotonoyl-CoA + H2O (R03026, EC 4.2.1.17). Catalysed by enoyl-CoA hydratase: X970_06955, X970_12415; 3-hydroxyacyl-CoA dehydrogenase / enoyl-CoA hydratase / 3-hydroxybutyryl-CoA epimerase / enoyl-CoA isomerase: fadB.
Step 27: (S)-3-Hydroxybutanoyl-CoA <=> Acetoacetyl-CoA. (S)-3-Hydroxybutanoyl-CoA + NAD+ <=> Acetoacetyl-CoA + NADH + H+ (R01975, EC 1.1.1.35). Catalysed by 3-hydroxyacyl-CoA dehydrogenase / enoyl-CoA hydratase / 3-hydroxybutyryl-CoA epimerase / enoyl-CoA isomerase: fadB.
Step 28: Acetoacetyl-CoA <=> Acetyl-CoA. 2 Acetyl-CoA <=> CoA + Acetoacetyl-CoA (R00238, EC 2.3.1.16, 2.3.1.9). Catalysed by acetyl-CoA C-acetyltransferase: X970_01330, X970_06945, X970_15165, X970_21635; acetyl-CoA acyltransferase: fadA.

Further reactions
Hexadecanoic acid <=> Palmitoyl-CoA. ATP + Hexadecanoic acid + CoA <=> AMP + Palmitoyl-CoA + Diphosphate (R01280, EC 6.2.1.3). Catalysed by long-chain-fatty-acid---CoA ligase: X970_18640, X970_18645.
(S)-3-Hydroxybutanoyl-CoA <=> (R)-3-Hydroxybutanoyl-CoA (R03276, EC 5.1.2.3). Catalysed by 3-hydroxyacyl-CoA dehydrogenase / enoyl-CoA hydratase / 3-hydroxybutyryl-CoA epimerase / enoyl-CoA isomerase: fadB.
Glutaryl-CoA => Crotonoyl-CoA. Glutaryl-CoA + FAD <=> FADH2 + Crotonoyl-CoA + CO2 (R02487, EC 1.3.8.6). Catalysed by glutaryl-CoA dehydrogenase: X970_26470.
cis,cis-3,6-Dodecadienoyl-CoA <=> trans,cis-Lauro-2,6-dienoyl-CoA (R04756, EC 5.3.3.8). Catalysed by 3-hydroxyacyl-CoA dehydrogenase / enoyl-CoA hydratase / 3-hydroxybutyryl-CoA epimerase / enoyl-CoA isomerase: fadB.
Primary alcohol <=> Aldehyde. Primary alcohol + NAD+ <=> Aldehyde + NADH + H+ (R00623, EC 1.1.1.1). Catalysed by S-(hydroxymethyl)glutathione dehydrogenase / alcohol dehydrogenase: X970_04200; alcohol dehydrogenase, propanol-preferring: adhP (X970_15670).
Aldehyde <=> Fatty acid. Aldehyde + NAD+ + H2O <=> Fatty acid + NADH + H+ (R00631, EC 1.2.1.3). Catalysed by aldehyde dehydrogenase (NAD+): X970_14975.
Oxidized rubredoxin => Reduced rubredoxin. 2 Reduced rubredoxin + NAD+ + H+ <=> 2 Oxidized rubredoxin + NADH (R02000, EC 1.18.1.1). Catalysed by rubredoxin---NAD+ reductase: X970_25155.

This pathway is Fatty acid degradation - Pseudomonas monteilii SB3101.
KEGG pathway pmot00071
Class: Metabolism > Lipid metabolism

Modules complete in this genome
beta-Oxidation, acyl-CoA synthesis (M00086)
beta-Oxidation (M00087)
